A KEGG organism pathway
Organism: Salmonella enterica subsp. enterica serovar Bareilly (Prokaryotes > Bacteria > Enterobacteria > Salmonella)
The steps and any description are KEGG's general ones. This genome's genes are matched to them by orthology.

## Reactions
* Propenoyl-CoA <=> 3-Hydroxypropionyl-CoA. 3-Hydroxypropionyl-CoA <=> Propenoyl-CoA + H2O (R03045, EC 4.2.1.17). Catalysed by 3-hydroxyacyl-CoA dehydrogenase / enoyl-CoA hydratase / 3-hydroxybutyryl-CoA epimerase: fadJ (SEEB0189_007630); 3-hydroxyacyl-CoA dehydrogenase / enoyl-CoA hydratase / 3-hydroxybutyryl-CoA epimerase / enoyl-CoA isomerase: fadB (SEEB0189_022430).
* 3-Oxopropanoate => Acetyl-CoA. 3-Oxopropanoate + CoA + NAD+ <=> Acetyl-CoA + CO2 + NADH + H+ (R00705, EC 1.2.1.18, 1.2.1.27). Catalysed by malonate-semialdehyde dehydrogenase (acetylating) / methylmalonate-semialdehyde dehydrogenase: SEEB0189_020260.
* 3-Oxopropanoate => Acetyl-CoA. 3-Oxopropanoate + CoA + NADP+ <=> Acetyl-CoA + CO2 + NADPH + H+ (R00706, EC 1.2.1.18). Catalysed by malonate-semialdehyde dehydrogenase (acetylating) / methylmalonate-semialdehyde dehydrogenase: SEEB0189_020260.
* beta-Alanine <=> 3-Oxopropanoate. beta-Alanine + 2-Oxoglutarate <=> 3-Oxopropanoate + L-Glutamate (R00908, EC 2.6.1.19). Catalysed by 4-aminobutyrate aminotransferase / (S)-3-amino-2-methylpropionate transaminase / 5-aminovalerate transaminase: SEEB0189_006215.
* beta-Alanine => Pantothenate. ATP + (R)-Pantoate + beta-Alanine <=> AMP + Diphosphate + Pantothenate (R02473, EC 6.3.2.1). Catalysed by pantoate--beta-alanine ligase: panC (SEEB0189_018400).
* L-Aspartate => beta-Alanine. L-Aspartate <=> beta-Alanine + CO2 (R00489, EC 4.1.1.11). Catalysed by aspartate 1-decarboxylase: SEEB0189_018405.
* 5,6-Dihydrouracil <=> Uracil. 5,6-Dihydrouracil + NAD+ <=> Uracil + NADH + H+ (R00977, EC 1.3.1.1). Catalysed by dihydropyrimidine dehydrogenase (NAD+) subunit PreT: SEEB0189_008580; dihydropyrimidine dehydrogenase (NAD+) subunit PreA: SEEB0189_008575.
* 4-Aminobutyraldehyde => 4-Aminobutanoate. 4-Aminobutyraldehyde + NAD+ + H2O <=> 4-Aminobutanoate + NADH + H+ (R02549, EC 1.2.1.19). Catalysed by aminobutyraldehyde dehydrogenase: SEEB0189_011520.

This pathway is beta-Alanine metabolism - Salmonella enterica subsp. enterica serovar Bareilly.
KEGG pathway seeb00410
Class: Metabolism > Metabolism of other amino acids
